# Viral life cycle - HIV-1 - Streptococcus suis SC84 (serotype 2)
KEGG pathway sss03250
Organism: Streptococcus suis SC84 (serotype 2) (Prokaryotes > Bacteria > Bacilli > Streptococcus)
Genes are placed on KEGG's reference pathway by orthology. The organism may not use every step.
Class: Genetic Information Processing > Information processing in viruses

[Genes]
  SSUSC84_1210: putative cyclophilin type peptidyl-prolyl cis-trans isomerase [K03767; EC 5.2.1.8]
